Threonine and Lysine Metabolism in Barnesiella intestinihominis YIT 11860
Subsystem of EMBL GEMs Barnesiella intestinihominis YIT 11860, a genome-scale metabolic model of Barnesiella intestinihominis YIT 11860. It holds 12 reactions and 10 genes.
The model file names no subsystems; reactions are grouped by the subsystem or pathway that their identifiers have in BiGG, VMH, KEGG or MetaCyc, so a group may be only a fragment of its pathway.

reaction | equation | compartment | EC | gene rule | PMID
ASPK: Aspartate kinase | L-Aspartate + ATP ⇌ 4-Phospho-L-aspartate + ADP | cytosol | 2.7.2.4 | thrA [WP_008861313_1] or HMPREF9448_RS07710 [WP_008862035_1] | -
ASAD: Aspartate-semialdehyde dehydrogenase | L-Aspartate 4-semialdehyde + Nicotinamide adenine dinucleotide phosphate + Phosphate ⇌ 4-Phospho-L-aspartate + H+ + Nicotinamide adenine dinucleotide phosphate - reduced | cytosol | 1.2.1.11 | HMPREF9448_RS12235 [WP_008862887_1] | -
ATHRDHr: L-allo-threonine dehydrogenase | L-Allo-threonine + Nicotinamide adenine dinucleotide phosphate ⇌ L-2-Amino-3-oxobutanoate + H+ + Nicotinamide adenine dinucleotide phosphate - reduced | cytosol | 1.1.1.381 | - | -
HSDy: Homoserine dehydrogenase (NADPH) | L-Homoserine + Nicotinamide adenine dinucleotide phosphate ⇌ L-Aspartate 4-semialdehyde + H+ + Nicotinamide adenine dinucleotide phosphate - reduced | cytosol | 1.1.1.3 | thrA [WP_008861313_1] | -
DHDPS: Dihydrodipicolinate synthase | L-Aspartate 4-semialdehyde + Pyruvate → 2,3-Dihydrodipicolinate + H+ + 2 H2O | cytosol | - | dapA [WP_008861068_1] | -
DHDPRy: Dihydrodipicolinate reductase (NADPH) | 2,3-Dihydrodipicolinate + H+ + Nicotinamide adenine dinucleotide phosphate - reduced → Nicotinamide adenine dinucleotide phosphate + 2,3,4,5-Tetrahydrodipicolinate | cytosol | 1.3.1.26 | dapB [WP_008862996_1] | -
THDPS: Tetrahydrodipicolinate succinylase | H2O + Succinyl-CoA + 2,3,4,5-Tetrahydrodipicolinate → Coenzyme A + N-Succinyl-2-L-amino-6-oxoheptanedioate | cytosol | 2.3.1.117 | - | -
SDPTA: Succinyldiaminopimelate transaminase | 2-Oxoglutarate + N-Succinyl-LL-2,6-diaminoheptanedioate ⇌ L-Glutamate + N-Succinyl-2-L-amino-6-oxoheptanedioate | cytosol | 2.6.1.17 | HMPREF9448_RS06475 [WP_008861784_1] | -
SDPDS: Succinyl-diaminopimelate desuccinylase | H2O + N-Succinyl-LL-2,6-diaminoheptanedioate → LL-2,6-Diaminoheptanedioate + Succinate | cytosol | 3.5.1.18 | HMPREF9448_RS12165 [WP_008862873_1] | -
DAPE: Diaminopimelate epimerase | LL-2,6-Diaminoheptanedioate ⇌ Meso-2,6-Diaminoheptanedioate | cytosol | 5.1.1.7 | dapF [WP_008862068_1] | -
DAPDC: Diaminopimelate decarboxylase | Meso-2,6-Diaminoheptanedioate + H+ → CO2 + L-Lysine | cytosol | 4.1.1.20 | lysA [WP_008862036_1] | -
THRS: Threonine synthase | H2O + O-Phospho-L-homoserine → Phosphate + L-Threonine | cytosol | 4.2.3.1 | thrC [WP_008861310_1] | -